Hexuronide and Hexuronate Degradation (SMP0429409)

Organism: Neisseria mucosa ATCC 25996
Category: Metabolite Pathway / Metabolic
Propagated by homology from SMP0000854

Description:
Beta-D-glucuronosides, D-glucuronate and D-fructuronate can be used as a source of carbon for E.coli. They are imported into E.coli's periplasmic space by membrane-associated protein (UidC/gusC), and are further imported into cytoplasm by hydrogen symporter. Beta-glucuronides undergoes hydrolysis by beta-D-glucuronidase to form D-glucuronate. D-glucuronate is isomerized by D-glucuronate isomerase to form D-fructuronate. D-fructuronate is further reduced to D-mannonate by D-mannonate oxidoreductase. D-mannonate dehydratase dehydrated to yield 2-dehydro-3-deoxy-D-gluconate. At this point, a common enzyme, 2-keto-3-deoxygluconokinase, phosphorylates 2-dehydro-3-deoxy-D-gluconate to yield 2-dehydro-3-deoxy-D-gluconate-6-phosphate. This product is then process by KHG/KDPG aldolase which in turn produces D-Glyceraldehyde 3-phosphate and Pyruvic Acid which then go into their respective sub pathways: glycolysis and pyruvate dehydrogenase. The pathway can also start from 3 other points: a hydrogen ion symporter (gluconate/fructuronate transporter GntP) of D-fructuronate, a hydrogen ion symporter (Hexuronate transporter) of aldehydo-D-galacturonate that spontaneously turns into D-tagaturonate. This compound can also be obtained by the reaction of aldehydo-L-galactonate with a NAD dependent l-galactonate oxidoreductase resulting in the release of NADH, hydrogen ion. Tagaturonate then undergoes an NADH-dependent reduction to D-altronate through an altronate oxidoreductase. D-altronate undergoes dehydration to yield 2-dehydro-3-deoxy-D-gluconate, the third and last point where the reaction can start from a hydrogen symporter of a 2-dehydro-3-deoy-D-gluconate.